One subsystem of bin50.mdl (vicru93/Community-scale-metabolic-modelling-in-AD), a genome-scale metabolic model of an organism or community that the file does not name: 13 reactions and 22 genes.
The model file names no subsystems; reactions are grouped by the subsystem or pathway that their identifiers have in BiGG, VMH, KEGG or MetaCyc, so a group may be only a fragment of its pathway.

1. NAD+ phosphohydrolase, EC 3.6.1.9, 3.6.1.22
   H2O + NAD => AMP + 2 H+ + Nicotinamide ribonucleotide  (cytosol)
   Genes: bin50.fa_assembly.RAST.CDS.1822_mRNA and bin50.fa_assembly.RAST.CDS.392_mRNA and bin50.fa_assembly.RAST.CDS.392 and bin50.fa_assembly.RAST.CDS.1822

2. Nicotinamide ribonucleotide phosphohydrolase, EC 3.1.3.5
   H2O + Nicotinamide ribonucleotide => Phosphate + N-Ribosylnicotinamide  (cytosol)
   Genes: bin50.fa_assembly.RAST.CDS.1523 and bin50.fa_assembly.RAST.CDS.1523_mRNA

3. N-Ribosylnicotinamide:orthophosphate ribosyltransferase, EC 2.4.2.1
   Phosphate + N-Ribosylnicotinamide <=> H+ + Nicotinamide + Ribose 1-phosphate  (cytosol)
   Genes: bin50.fa_assembly.RAST.CDS.1242 and bin50.fa_assembly.RAST.CDS.1242_mRNA

4. Nicotinamide amidohydrolase, EC 3.5.1.19, 3.5.1.4
   H2O + Nicotinamide => NH3 + Niacin  (cytosol)
   Genes: bin50.fa_assembly.RAST.CDS.1649_mRNA and bin50.fa_assembly.RAST.CDS.1649

5. nicotinic acid mononucleotide pyrophosphorylase, EC 6.3.4.21, 2.4.2.11
   H2O + ATP + PRPP + Niacin => ADP + Phosphate + PPi + H+ + Nicotinate ribonucleotide  (cytosol)
   Genes: bin50.fa_assembly.RAST.CDS.1322 and bin50.fa_assembly.RAST.CDS.1322_mRNA

6. Nicotinate D-ribonucleotide phosphohydrolase, EC 3.1.3.5
   H2O + Nicotinate ribonucleotide => Phosphate + Nicotinate D-ribonucleoside  (cytosol)
   Genes: (bin50.fa_assembly.RAST.CDS.1523 and bin50.fa_assembly.RAST.CDS.1523_mRNA) or (bin50.fa_assembly.RAST.CDS.1761_mRNA and bin50.fa_assembly.RAST.CDS.1761)

7. Nicotinate D-ribonucleoside:orthophosphate ribosyltransferase, EC 2.4.2.1
   Phosphate + Nicotinate D-ribonucleoside <=> H+ + Niacin + Ribose 1-phosphate  (cytosol)
   Genes: bin50.fa_assembly.RAST.CDS.1242 and bin50.fa_assembly.RAST.CDS.1242_mRNA

8. Nicotinate D-ribonucleotide:diphosphate phosphoribosyltransferase, EC 2.4.2.11
   PPi + Nicotinate ribonucleotide <=> PRPP + Niacin  (cytosol)
   Genes: bin50.fa_assembly.RAST.CDS.1322 and bin50.fa_assembly.RAST.CDS.1322_mRNA

9. Nicotinamide-D-ribonucleotide amidohydrolase, EC 3.5.1.42
   H2O + Nicotinamide ribonucleotide <=> NH3 + Nicotinate ribonucleotide  (cytosol)
   Genes: bin50.fa_assembly.RAST.CDS.1802 and bin50.fa_assembly.RAST.CDS.1802_mRNA

10. ATP:nicotinamide-nucleotide adenylyltransferase, EC 2.7.7.18, 2.7.7.1
   ATP + Nicotinate ribonucleotide <=> PPi + Deamido-NAD  (cytosol)
   Genes: bin50.fa_assembly.RAST.CDS.54_mRNA and bin50.fa_assembly.RAST.CDS.54

11. deamido-NAD+:ammonia ligase (AMP-forming), EC 6.3.1.5, 6.3.5.1
   ATP + NH3 + Deamido-NAD => NAD + PPi + AMP + 2 H+  (cytosol)
   Genes: bin50.fa_assembly.RAST.CDS.83_mRNA and bin50.fa_assembly.RAST.CDS.83

12. ATP:nicotinamide-nucleotide adenylyltransferase, EC 2.7.7.18, 2.7.7.1
   ATP + Nicotinamide ribonucleotide => NAD + PPi  (cytosol)
   Genes: bin50.fa_assembly.RAST.CDS.54_mRNA and bin50.fa_assembly.RAST.CDS.54

13. ATP:NAD+ 2'-phosphotransferase, EC 2.7.1.23
   ATP + NAD <=> NADP + ADP + H+  (cytosol)
   Genes: bin50.fa_assembly.RAST.CDS.59_mRNA and bin50.fa_assembly.RAST.CDS.59

Genes: bin50.fa_assembly.RAST.CDS.1523, bin50.fa_assembly.RAST.CDS.1523_mRNA, bin50.fa_assembly.RAST.CDS.1761_mRNA, bin50.fa_assembly.RAST.CDS.1761, bin50.fa_assembly.RAST.CDS.1802, bin50.fa_assembly.RAST.CDS.1802_mRNA, bin50.fa_assembly.RAST.CDS.1649_mRNA, bin50.fa_assembly.RAST.CDS.1649, bin50.fa_assembly.RAST.CDS.54_mRNA, bin50.fa_assembly.RAST.CDS.54, bin50.fa_assembly.RAST.CDS.1242, bin50.fa_assembly.RAST.CDS.1242_mRNA, bin50.fa_assembly.RAST.CDS.1322, bin50.fa_assembly.RAST.CDS.1322_mRNA, bin50.fa_assembly.RAST.CDS.1822_mRNA, bin50.fa_assembly.RAST.CDS.392_mRNA, bin50.fa_assembly.RAST.CDS.392, bin50.fa_assembly.RAST.CDS.1822, bin50.fa_assembly.RAST.CDS.59_mRNA, bin50.fa_assembly.RAST.CDS.59, bin50.fa_assembly.RAST.CDS.83_mRNA, bin50.fa_assembly.RAST.CDS.83

Subsystem: Nicotinate and nicotinamide metabolism